AGORA2 Streptococcus agalactiae CCUG 44074: Fatty acid oxidation
Organism: Streptococcus agalactiae CCUG 44074
11 reactions and 11 genes.

1. acetyl-CoA C-acyltransferase (butanoyl-CoA) (r), EC 2.3.1.16
   Acetyl-CoA + Butanoyl-CoA ⇌ 3-Oxohexanoyl-CoA + CoA  (cytosol)
   Genes: SAG0069_RS115130 or (WP_000796102.1 or SAG0069_RS115130)

2. acetyl-CoA C-acyltransferase (hexanoyl-CoA) (r), EC 2.3.1.16
   Acetyl-CoA + Hexanoyl-CoA (n-C6:0CoA) ⇌ 3-Oxooctanoyl-CoA + CoA  (cytosol)
   Genes: SAG0069_RS115130

3. acetyl-CoA C-acyltransferase (octanoyl-CoA) (r), EC 2.3.1.16
   Acetyl-CoA + Octanoyl-CoA (n-C8:0CoA) ⇌ 3-Oxodecanoyl-CoA + CoA  (cytosol)
   Genes: SAG0069_RS115130

4. acetyl-CoA C-acyltransferase (decanoyl-CoA) (r), EC 2.3.1.16
   Acetyl-CoA + Decanoyl-CoA (n-C10:0CoA) ⇌ 3-Oxododecanoyl-CoA + CoA  (cytosol)
   Genes: SAG0069_RS115130

5. acetyl-CoA C-acyltransferase (dodecanoyl-CoA) (r), EC 2.3.1.16
   Acetyl-CoA + Dodecanoyl-CoA (n-C12:0CoA) ⇌ 3-Oxotetradecanoyl-CoA + CoA  (cytosol)
   Genes: SAG0069_RS115130

6. acetyl-CoA C-acyltransferase (tetradecanoyl-CoA) (r), EC 2.3.1.16
   Acetyl-CoA + Tetradecanoyl-CoA (n-C14:0CoA) ⇌ 3-oxopalmitoyl-CoA(4-) + CoA  (cytosol)
   Genes: SAG0069_RS115130

7. Acetyl Coenzyme A Acp Transacylase, EC 2.3.1.38
   acyl carrier protein + Acetyl-CoA ⇌ Acetyl-ACP + CoA  (cytosol)
   Genes: (SAG0069_RS115995 or SAG0069_RS114780) and SAG0069_RS114755

8. (3S)-3-Hydroxyacyl-CoA:NAD+ oxidoreductase
   (S)-3-Hydroxyacyl-CoA + NAD+ ⇌ 3-Oxoacyl-CoA + H+ + NADH  (cytosol)
   Genes: SAG0069_RS118415

9. (S)-3-Hydroxybutanoyl-CoA:NADP+ oxidoreductase
   3-Hydroxybutanoyl-CoA + NADP+ ⇌ Acetoacetyl-CoA + 2 H+ + NADPH  (cytosol)
   Genes: SAG0069_RS118415 or WP_000153119.1

10. Malonyl Coenzyme A-Acp Transacylase, EC 2.3.1.85
   acyl carrier protein + Malonyl-CoA ⇌ CoA + Malonyl-[acyl-carrier protein]  (cytosol)
   Genes: SAG0069_RS114770 or WP_001044784.1

11. Palmitoyl-CoA:retinol O-acyltransferase
   O2 + Palmitoyl-CoA (n-C16:0CoA) + All-trans-Retinol → Retinyl Palmitate + CoA + H2O  (cytosol)
   Genes: WP_032455489.1 or SAG0069_RS117800